iSynCJ816-mmc12 (knicos/GEM-VIS): Pyrimidine metabolism
Organism: Synechocystis sp. PCC 6803
29 reactions and 25 genes.

reaction | equation | compartment | EC | gene rule | PMID
CBPS: carbamoyl-phosphate synthase (glutamine-hydrolysing) | 2 ATP + L-Glutamine + H2O + HCO3 -> 2 ADP + Carbamoyl phosphate + L-Glutamate + 2 H+ + Orthophosphate | cytosol | 6.3.5.5 | sll0370 and sll1498 and slr1616 | -
ASPCT: aspartate carbamoyltransferase | L-Aspartate + Carbamoyl phosphate <-> N-Carbamoyl-L-aspartate + H+ + Orthophosphate | cytosol | 2.1.3.2 | slr1476 | -
DHORTS: dihydroorotase | (S)-Dihydroorotate + H2O <-> N-Carbamoyl-L-aspartate + H+ | cytosol | 3.5.2.3 | sll1018 or slr0406 | -
DHORD2: dihydroorotate dehydrogenase 2 (fumarate) | (S)-Dihydroorotate + Fumarate -> Orotate + Succinate | cytosol | 1.3.98.1 | sll0744 or slr1418 | -
ORPT: orotate phosphoribosyltransferase | Orotidine 5''-phosphate + Diphosphate <-> Orotate + 5-Phospho-alpha-D-ribose 1-diphosphate | cytosol | 2.4.2.10 | slr0185 | -
UPPRT: uracil phosphoribosyltransferase | 5-Phospho-alpha-D-ribose 1-diphosphate + Uracil -> Diphosphate + UMP | cytosol | 2.4.2.9 | sll0368 or sll1035 | -
UMPK: UMP kinase | ATP + UMP <-> ADP + UDP | cytosol | 2.7.4.14 | sll0144 or sll1249 | -
OMPDC: orotidine-5''-phosphate decarboxylase | H+ + Orotidine 5''-phosphate -> CO2 + UMP | cytosol | 4.1.1.23 | sll0838 | -
CYTK1: cytidylate kinase (CMP) | ATP + CMP <-> ADP + CDP | cytosol | 2.7.4.14 | sll1249 | -
NDPK3: nucleoside-diphosphate kinase (ATP CDP) | ATP + CDP <-> ADP + CTP | cytosol | 2.7.4.6 | sll1852 | -
DCTPD2: dCTP deaminase | CTP + H2O -> Ammonia + UTP | cytosol | 3.5.4.13 | sll1258 | -
NDPK2: nucleoside-diphosphate kinase (ATP UDP) | ATP + UDP <-> ADP + UTP | cytosol | 2.7.4.6 | sll1852 | -
CTPS1: CTP synthase (NH3) | ATP + Ammonia + UTP -> ADP + CTP + H+ + Orthophosphate | cytosol | 6.3.4.2 | sll1443 | -
CTPS2: CTP synthase (glutamine) | ATP + L-Glutamine + H2O + UTP -> ADP + CTP + L-Glutamate + 2 H+ + Orthophosphate | cytosol | 6.3.4.2 | sll1443 | -
RNDR3: ribonucleoside-diphosphate reductase (CDP) | CDP + Thioredoxin -> dCDP + H2O + Thioredoxin disulfide | cytosol | 1.17.4.1 | slr0591 and slr1164 | -
NDPK7: nucleoside-diphosphate kinase (ATP dCDP) | ATP + dCDP <-> ADP + dCTP | cytosol | 2.7.4.6 | sll1852 | -
DCTPD: dCTP deaminase | dCTP + H2O -> dUTP + Ammonia | cytosol | 3.5.4.13 | sll1258 | -
NDPK6: nucleoside-diphosphate kinase (ATP dUDP) | ATP + dUDP <-> ADP + dUTP | cytosol | 2.7.4.6 | sll1852 | -
TRDR: thioredoxin reductase (NADPH) | H+ + NADPH + Thioredoxin disulfide -> NADP+ + Thioredoxin | cytosol | 1.8.1.9 | slr0600 | -
RNDR4: ribonucleoside-diphosphate reductase (UDP) | Thioredoxin + UDP -> dUDP + H2O + Thioredoxin disulfide | cytosol | 1.17.4.1 | sll1005 | -
URIDK2r: uridylate kinase (dUMP) | ATP + dUMP <-> ADP + dUDP | cytosol | 2.7.4.9 | slr0379 | -
TMDS2: thymidylate synthase (NADPH) | dUMP + H+ + 5,10-Methylenetetrahydrofolate + NADPH -> dTMP + NADP+ + Tetrahydrofolate | cytosol | 2.1.1.148 | sll1635 | -
DTMPK: dTMP kinase | ATP + dTMP <-> ADP + dTDP | cytosol | 2.7.4.9 | slr0379 | -
NDPK4: nucleoside-diphosphate kinase (ATP dTDP) | ATP + dTDP <-> ADP + dTTP | cytosol | 2.7.4.6 | sll1852 | -
PYNPa: pyrimidine-nucleoside phosphorylase | Cytidine + Orthophosphate <-> Cytosine + alpha-D-Ribose 1-phosphate | cytosol | 2.4.2.2 | slr1397 | -
CSND: Cytosine deaminase | Cytosine + H2O -> Ammonia + Uracil | cytosol | 3.5.4.1 | slr1237 | -
PUNP1: purine-nucleoside phosphorylase (Adenosine) | Adenosine + Orthophosphate <-> Adenine + alpha-D-Ribose 1-phosphate | cytosol | 2.4.2.1 | - | -
TMDK1: thymidine kinase (ATP thymidine) | ATP + Thymidine -> ADP + dTMP + H+ | cytosol | 2.7.1.21 | slr0379 | -
TMDS: thymidylate synthase | dUMP + 5,10-Methylenetetrahydrofolate -> Dihydrofolate + dTMP | cytosol | 2.1.1.148 | sll1635 | -